# Butanoate metabolism - Mycobacterium tuberculosis Beijing/NITR203
KEGG pathway mtj00650
Organism: Mycobacterium tuberculosis Beijing/NITR203 (Prokaryotes > Bacteria > Actinomycetota > Mycobacterium)
The steps and any description are KEGG's general ones. This genome's genes are matched to them by orthology.
Class: Metabolism > Carbohydrate metabolism

[GABA (gamma-Aminobutyrate) shunt (module M00027, complete in this genome)]
(1) L-Glutamate => 4-Aminobutanoate. L-Glutamate <=> 4-Aminobutanoate + CO2 (R00261, EC 4.1.1.15). Catalysed by glutamate decarboxylase: J112_18480.
(2) 4-Aminobutanoate <=> Succinate semialdehyde. 4-Aminobutanoate + 2-Oxoglutarate <=> Succinate semialdehyde + L-Glutamate (R01648, EC 2.6.1.19). Catalysed by 4-aminobutyrate aminotransferase / (S)-3-amino-2-methylpropionate transaminase / 5-aminovalerate transaminase: J112_13885.
(3) Succinate semialdehyde => Succinate. Succinate semialdehyde + NAD+ + H2O <=> Succinate + NADH + H+ (R00713, EC 1.2.1.16). Catalysed by succinate-semialdehyde dehydrogenase / glutarate-semialdehyde dehydrogenase: gabD1 (J112_01270), gabD2 (J112_09235). Alternatively: Succinate semialdehyde + NADP+ + H2O <=> Succinate + NADPH + H+ (R00714, EC 1.2.1.16, 1.2.1.79). Catalysed by succinate-semialdehyde dehydrogenase / glutarate-semialdehyde dehydrogenase: gabD1, gabD2.

[Further reactions]
* Acetyl-CoA <=> Acetoacetyl-CoA. 2 Acetyl-CoA <=> CoA + Acetoacetyl-CoA (R00238, EC 2.3.1.9). Catalysed by acetyl-CoA C-acetyltransferase: J112_18965, J112_19090, J112_19145, J112_05800, J112_01320, J112_07130, J112_04935, J112_09950.
* Acetoacetate <=> Acetoacetyl-CoA. Succinyl-CoA + Acetoacetate <=> Succinate + Acetoacetyl-CoA (R00410, EC 2.8.3.5). Catalysed by 3-oxoacid CoA-transferase subunit A: J112_13430; 3-oxoacid CoA-transferase subunit B: J112_13425.
* Succinate <=> Fumarate. Quinone + Succinate <=> Hydroquinone + Fumarate (R02164, EC 1.3.5.1). Catalysed by succinate dehydrogenase flavoprotein subunit: sdhA (J112_01345), sdhA (J112_17830); succinate dehydrogenase iron-sulfur subunit: J112_01340, sdhB (J112_17835); succinate dehydrogenase cytochrome b subunit: J112_17820; succinate dehydrogenase membrane anchor subunit: J112_17825; succinate dehydrogenase flavoprotein subunit: J112_08340; succinate dehydrogenase iron-sulfur subunit: J112_08345; succinate dehydrogenase subunit C: J112_08350; succinate dehydrogenase subunit D: J112_08355.
* Pyruvate => (S)-2-Acetolactate. (S)-2-Acetolactate + CO2 <=> 2 Pyruvate (R00226, EC 2.2.1.6). Catalysed by acetolactate synthase I/II/III large subunit: J112_16080, J112_18660; acetolactate synthase I/III small subunit: ilvH (J112_16075).
* Pyruvate => Acetyl-CoA. 2 Reduced ferredoxin + Acetyl-CoA + CO2 + 2 H+ <=> 2 Oxidized ferredoxin + Pyruvate + CoA (R01196, EC 1.2.7.11). Catalysed by 2-oxoglutarate/2-oxoacid ferredoxin oxidoreductase subunit alpha: J112_13175; 2-oxoglutarate/2-oxoacid ferredoxin oxidoreductase subunit beta: J112_13170.
* Butanal => Butanoyl-CoA. Butanal + CoA + NAD+ <=> Butanoyl-CoA + NADH + H+ (R01172, EC 1.2.1.10). Catalysed by acetaldehyde dehydrogenase: J112_19035.
* Crotonoyl-CoA <=> (S)-3-Hydroxybutanoyl-CoA. (S)-3-Hydroxybutanoyl-CoA <=> Crotonoyl-CoA + H2O (R03026, EC 4.2.1.17). Catalysed by enoyl-CoA hydratase: J112_05780, J112_13330, J112_07905, J112_16280; 3-hydroxyacyl-CoA dehydrogenase / enoyl-CoA hydratase / 3-hydroxybutyryl-CoA epimerase: J112_04625.
* (S)-3-Hydroxybutanoyl-CoA <=> Acetoacetyl-CoA. (S)-3-Hydroxybutanoyl-CoA + NAD+ <=> Acetoacetyl-CoA + NADH + H+ (R01975, EC 1.1.1.35). Catalysed by 3-hydroxyacyl-CoA dehydrogenase / enoyl-CoA hydratase / 3-hydroxybutyryl-CoA epimerase: J112_04625.
* (S)-3-Hydroxybutanoyl-CoA <=> Acetoacetyl-CoA. (S)-3-Hydroxybutanoyl-CoA + NADP+ <=> Acetoacetyl-CoA + NADPH + H+ (R01976, EC 1.1.1.157). Catalysed by 3-hydroxybutyryl-CoA dehydrogenase: J112_02490, J112_09150.
* (S)-3-Hydroxybutanoyl-CoA <=> (R)-3-Hydroxybutanoyl-CoA (R03276, EC 5.1.2.3). Catalysed by 3-hydroxyacyl-CoA dehydrogenase / enoyl-CoA hydratase / 3-hydroxybutyryl-CoA epimerase: J112_04625.

[Modules complete in this genome]
* GABA (gamma-Aminobutyrate) shunt (M00027)
